De Novo Triacylglycerol Biosynthesis TG(18:3(9Z,12Z,15Z)/22:1(13Z)/22:4(7Z,10Z,13Z,16Z)) (SMP0091251, PW092271)

Organism: Rattus norvegicus
Category: Metabolic

Description:
A triglyceride (TG, triacylglycerol, TAG, or triacylglyceride) is an ester derived from glycerol and three fatty acids. Triglycerides are the main constituents of body fat in humans and other animals, as well as vegetable fat. They are also present in the blood to enable the bidirectional transference of adipose fat and blood glucose from the liver, and are a major component of human skin oils (Wikipedia). De novo biosynthesis of triglycerides is also known as the phosphatidic acid pathway, and it is mainly associated with the liver and adipose tissue. All membrane-localized enzymes are coloured dark green in the image. First, dihydroxyacetone phosphate (or glycerone phosphate) from glycolysis is used by the cytosolic enzyme glycerol-3-phosphate dehydrogenase [NAD(+)] to synthesize sn-glycerol 3-phosphate. Second, the mitochondrial outer membrane enzyme glycerol-3-phosphate acyltransferase esterifies an acyl-group to the sn-1 position of sn-glycerol 3-phosphate to form 1-acyl-sn-glycerol 3-phosphate (lysophosphatidic acid or LPA). The next three steps are localized to the endoplasmic reticulum membrane. The enzyme 1-acyl-sn-glycerol-3-phosphate acyltransferase converts LPA into phosphatidic acid (1,2-diacyl-sn-glycerol 3-phosphate) by esterifying an acyl-group to the sn-2 position of the glycerol backbone. Next, magnesium-dependent phosphatidate phosphatase catalyzes the conversion of phosphatidic acid into diacylglycerol. Last, the enzyme diacylglycerol O-acyltransferase synthesizes triacylglycerol from diacylglycerol and a fatty acyl-CoA.

Reactions:
1. NADH + Dihydroxyacetone phosphate + Hydrogen Ion => NAD + Glycerol 3-phosphate; catalysed by Glycerol-3-phosphate dehydrogenase [NAD(+)], cytoplasmic (Gpd1l)
2. alpha-Linolenoyl-CoA + Glycerol 3-phosphate => Coenzyme A + LPA(18:3(9Z,12Z,15Z)/0:0); catalysed by Glycerol-3-phosphate acyltransferase 2, mitochondrial (Gpat2)
3. Transport: LPA(18:3(9Z,12Z,15Z)/0:0) [Mitochondrial Outer Membrane] => LPA(18:3(9Z,12Z,15Z)/0:0) [Endoplasmic Reticulum Membrane]
4. LPA(18:3(9Z,12Z,15Z)/0:0) + Erucoyl-CoA => Coenzyme A + PA(18:3(9Z,12Z,15Z)/22:1(13Z)); catalysed by 1-acylglycerol-3-phosphate O-acyltransferase 1
5. Water + PA(18:3(9Z,12Z,15Z)/22:1(13Z)) => DG(18:3(9Z,12Z,15Z)/22:1(13Z)/0:0) + Phosphate; catalysed by Lipin 2
6. DG(18:3(9Z,12Z,15Z)/22:1(13Z)/0:0) + Adrenoyl-CoA => TG(18:3(9Z,12Z,15Z)/22:1(13Z)/22:4(7Z,10Z,13Z,16Z)) + Coenzyme A; catalysed by Diacylglycerol O-acyltransferase (Dgat1)

Linked pathways:
Glycolysis via Dihydroxyacetone phosphate

Proteins:
Glycerol-3-phosphate dehydrogenase [NAD(+)] (Gpd1l, D3ZAP9); Glycerol-3-phosphate acyltransferase 2, mitochondrial (Gpat2, D3ZI76); 1-acylglycerol-3-phosphate O-acyltransferase 1; Lipin 2; Diacylglycerol O-acyltransferase 1 (Dgat1, Q9ERM3)

Metabolites:
Adrenoyl-CoA; Coenzyme A; DG(18:3(9Z,12Z,15Z)/22:1(13Z)/0:0); Dihydroxyacetone phosphate; Erucoyl-CoA; Glycerol 3-phosphate; Hydrogen Ion; LPA(18:3(9Z,12Z,15Z)/0:0); NAD; NADH; PA(18:3(9Z,12Z,15Z)/22:1(13Z)); Phosphate; TG(18:3(9Z,12Z,15Z)/22:1(13Z)/22:4(7Z,10Z,13Z,16Z)); Water; alpha-Linolenoyl-CoA